B_fragilis_NCTC9343 (cumbof/muODE): Calvin-Benson-Bassham cycle
Organism: an organism or community that the file does not name
24 reactions and 8 genes.

- H2O + D-fructose-1,6-bisphosphate -> Phosphate + D-fructose-6-phosphate in the cytosol. D-Fructose-1,6-bisphosphate 1-phosphohydrolase (EC 3.1.3.11), encoded by NC_003228_3_1792.
- D-fructose-6-phosphate + Glyceraldehyde3-phosphate <-> D-Xylulose5-phosphate + D-Erythrose4-phosphate in the cytosol. D-Fructose 6-phosphate:D-glyceraldehyde-3-phosphate glycolaldehyde transferase (EC 2.2.1.1), encoded by NC_003228_3_1560.
- D-Ribulose5-phosphate <-> D-Xylulose5-phosphate in the cytosol. D-Ribulose-5-phosphate 3-epimerase (EC 5.1.3.1), encoded by NC_003228_3_3612.
- Glyceraldehyde3-phosphate + Sedoheptulose7-phosphate <-> ribose-5-phosphate + D-Xylulose5-phosphate in the cytosol. Sedoheptulose-7-phosphate:D-glyceraldehyde-3-phosphate glycolaldehyde transferase (EC 2.2.1.1), encoded by NC_003228_3_1560.
- ribose-5-phosphate <-> D-Ribulose5-phosphate in the cytosol. D-ribose-5-phosphate aldose-ketose-isomerase (EC 5.3.1.6), no gene assigned.
- alpha-D-Ribose 5-phosphate <-> D-Ribulose5-phosphate in the cytosol. D-ribose-5-phosphate aldose-ketose-isomerase (EC 5.3.1.6), no gene assigned.
- ribose-5-phosphate + Aminofructose 6-phosphate <-> Sedoheptulose7-phosphate + Iminoerythrose 4-phosphate in the cytosol. sedoheptulose-7-phosphate:D-glyceraldehyde-3-phosphate glycolaldehydetransferase (EC 2.2.1.1), encoded by NC_003228_3_1560.
- TPP + Sedoheptulose7-phosphate <-> ribose-5-phosphate + 2-(1,2-Dihydroxyethyl)-TPP in the cytosol. D-Sedoheptulose-7-phosphate:thiamin diphosphate glycolaldehydetransferase (EC 2.2.1.1), encoded by NC_003228_3_1560.
- TPP + D-Xylulose5-phosphate <-> Glyceraldehyde3-phosphate + 2-(1,2-Dihydroxyethyl)-TPP in the cytosol. D-xylulose-5-phosphate:thiamin diphosphate glycolaldehydetransferase (EC 2.2.1.1), encoded by NC_003228_3_1560.
- Glyceraldehyde3-phosphate <-> Glycerone-phosphate in the cytosol. D-glyceraldehyde-3-phosphate aldose-ketose-isomerase (EC 5.3.1.1), encoded by NC_003228_3_3666.
- D-fructose-1,6-bisphosphate <-> Glycerone-phosphate + Glyceraldehyde3-phosphate in the cytosol. D-fructose-1,6-bisphosphate D-glyceraldehyde-3-phosphate-lyase (glycerone-phosphate-forming) (EC 4.1.2.13), encoded by NC_003228_3_3021 or NC_003228_3_3068.
- Sedoheptulose 1,7-bisphosphate <-> Glycerone-phosphate + D-Erythrose4-phosphate in the cytosol. Sedoheptulose 1,7-bisphosphate D-glyceraldehyde-3-phosphate-lyase (EC 4.1.2.13), encoded by NC_003228_3_3021 or NC_003228_3_3068.
- D-fructose-1-phosphate <-> Glycerone-phosphate + D-Glyceraldehyde in the cytosol. D-Fructose 1-phosphate D-glyceraldehyde-3-phosphate-lyase (EC 4.1.2.13), encoded by NC_003228_3_3021 or NC_003228_3_3068.
- 1,6-di-O-phosphonato-beta-D-fructofuranose <-> Glycerone-phosphate + Glyceraldehyde3-phosphate in the cytosol. beta-D-fructose-1,6-bisphosphate D-glyceraldehyde-3-phosphate-lyase (glycerone-phosphate-forming) (EC 4.1.2.13), encoded by NC_003228_3_3021 or NC_003228_3_3068.
- Phosphate + NAD + Glyceraldehyde3-phosphate <-> H+ + NADH + 1,3-Bisphospho-D-glycerate in the cytosol. D-Glyceraldehyde-3-phosphate:NAD+ oxidoreductase(phosphorylating) (EC 1.2.1.12), encoded by NC_003228_3_845.
- H+ + NADPH + 1,3-Bisphospho-D-glycerate -> Phosphate + NADP + Glyceraldehyde3-phosphate in the cytosol. D-Glyceraldehyde-3-phosphate:NADP+ oxidoreductase(phosphorylating) (EC 1.2.1.13), encoded by NC_003228_3_845.
- Glyceraldehyde3-phosphate + Sedoheptulose7-phosphate <-> D-Xylulose5-phosphate + alpha-D-Ribose 5-phosphate in the cytosol. Sedoheptulose-7-phosphate:D-glyceraldehyde-3-phosphate glycolaldehyde transferase (EC 2.2.1.1), encoded by NC_003228_3_1560.
- Glyceraldehyde3-phosphate + 6-O-phosphonato-beta-D-fructofuranose <-> D-Xylulose5-phosphate + D-Erythrose4-phosphate in the cytosol. beta-D-Fructose 6-phosphate:D-glyceraldehyde-3-phosphate glycolaldehyde transferase (EC 2.2.1.1), encoded by NC_003228_3_1560.
- Aminofructose 6-phosphate + alpha-D-Ribose 5-phosphate <-> Sedoheptulose7-phosphate + Iminoerythrose 4-phosphate in the cytosol. sedoheptulose-7-phosphate:D-glyceraldehyde-3-phosphate glycolaldehydetransferase (EC 2.2.1.1), encoded by NC_003228_3_1560.
- TPP + Sedoheptulose7-phosphate <-> 2-(1,2-Dihydroxyethyl)-TPP + alpha-D-Ribose 5-phosphate in the cytosol. D-Sedoheptulose-7-phosphate:thiamin diphosphate glycolaldehydetransferase (EC 2.2.1.1), encoded by NC_003228_3_1560.
- ATP + 3-Phosphoglycerate <-> ADP + 1,3-Bisphospho-D-glycerate in the cytosol. ATP:3-phospho-D-glycerate 1-phosphotransferase (EC 2.7.2.3), encoded by NC_003228_3_3038.
- H2O + 1,6-di-O-phosphonato-beta-D-fructofuranose -> Phosphate + 6-O-phosphonato-beta-D-fructofuranose in the cytosol. beta-D-Fructose 1,6-bisphosphate 1-phosphohydrolase (EC 3.1.3.11), encoded by NC_003228_3_1792.
- H2O + 1,6-di-O-phosphonato-beta-D-fructofuranose -> Phosphate + D-fructose-6-phosphate in the cytosol. Fructose-bisphosphatase (EC 3.1.3.11), encoded by NC_003228_3_1792.
- L-ribulose-5-phosphate <-> L-Xylulose 5-phosphate in the cytosol. Ribulose Phosphate 3 Epimerase (EC 5.1.3.1), encoded by NC_003228_3_3612.

Genes: NC_003228_3_1792, NC_003228_3_3666, NC_003228_3_845, NC_003228_3_1560, NC_003228_3_3021, NC_003228_3_3068, NC_003228_3_3038, NC_003228_3_3612